Organism: Homo sapiens
Category: Metabolic

Summary:
A triglyceride (TG, triacylglycerol, TAG, or triacylglyceride) is an ester derived from glycerol and three fatty acids. Triglycerides are the main constituents of body fat in humans and other animals, as well as vegetable fat. They are also present in the blood to enable the bidirectional transference of adipose fat and blood glucose from the liver, and are a major component of human skin oils. (Wikipedia) De novo biosynthesis of triglycerides is also known as the phosphatidic acid pathway, and it is mainly associated with the liver and adipose tissue. All membrane-localized enzymes are coloured dark green in the image. First, dihydroxyacetone phosphate (or glycerone phosphate) from glycolysis is used by the cytosolic enzyme glycerol-3-phosphate dehydrogenase [NAD(+)] to synthesize sn-glycerol 3-phosphate. Second, the mitochondrial outer membrane enzyme glycerol-3-phosphate acyltransferase esterifies an acyl-group to the sn-1 position of sn-glycerol 3-phosphate to form 1-acyl-sn-glycerol 3-phosphate (lysophosphatidic acid or LPA). The next three steps are localized to the endoplasmic reticulum membrane. The enzyme 1-acyl-sn-glycerol-3-phosphate acyltransferase converts LPA into phosphatidic acid (1,2-diacyl-sn-glycerol 3-phosphate) by esterifying an acyl-group to the sn-2 position of the glycerol backbone. Next, magnesium-dependent phosphatidate phosphatase catalyzes the conversion of phosphatidic acid into diacylglycerol. Last, the enzyme diacylglycerol O-acyltransferase synthesizes triacylglycerol from diacylglycerol and a fatty acyl-CoA.

Reactions:
1. NADH + Dihydroxyacetone phosphate + Hydrogen Ion => NAD + Glycerol 3-phosphate; catalyst: Glycerol-3-phosphate dehydrogenase [NAD(+)], cytoplasmic (GPD1)
2. Isoheneicosanoyl-CoA + Glycerol 3-phosphate => Coenzyme A + LPA(i-21:0/0:0); catalyst: Glycerol-3-phosphate acyltransferase 1, mitochondrial (GPAM)
3. Isoheneicosanoyl-CoA + LPA(i-21:0/0:0) => Coenzyme A + PA(i-21:0/i-21:0); catalyst: 1-acyl-sn-glycerol-3-phosphate acyltransferase alpha (AGPAT1)
4. Water + PA(i-21:0/i-21:0) => DG(i-21:0/i-21:0/0:0) + Phosphate; catalyst: Phosphatidate phosphatase LPIN1 (LPIN1)
5. Anteisotridecanoyl-CoA + DG(i-21:0/i-21:0/0:0) => Coenzyme A + TG(i-21:0/i-21:0/a-13:0); catalyst: Diacylglycerol O-acyltransferase 1 (DGAT1)

Linked pathways:
Glycolysis via Dihydroxyacetone phosphate

Proteins:
Glycerol-3-phosphate acyltransferase 1, mitochondrial (GPAM, Q9HCL2); Glycerol-3-phosphate dehydrogenase [NAD(+)], cytoplasmic (GPD1, P21695); 1-acyl-sn-glycerol-3-phosphate acyltransferase alpha (AGPAT1, Q99943); Diacylglycerol O-acyltransferase 1 (DGAT1, O75907); Phosphatidate phosphatase LPIN1 (LPIN1, Q14693)

Metabolites:
Anteisotridecanoyl-CoA; Coenzyme A; DG(i-21:0/i-21:0/0:0); Dihydroxyacetone phosphate; Glycerol 3-phosphate; Hydrogen Ion; Isoheneicosanoyl-CoA; LPA(i-21:0/0:0); NAD; NADH; PA(i-21:0/i-21:0); Phosphate; TG(i-21:0/i-21:0/a-13:0); Water

References:
PMID 18238778, PMID 21873652, PMID 16214399, PMID 8944226, PMID 24549054, PMID 7772607, PMID 14702039, PMID 17974005

Pathway: De Novo Triacylglycerol Biosynthesis TG(i-21:0/i-21:0/a-13:0) (SMP0041504, PW042408)